Model Exported from COBRA Toolbox (emilpaulitz/PCM): HCN detoxification
Organism: an organism or community that the file does not name
4 reactions.

1. L-asparagine hydro-lyase (3-cyanoalanine-forming), EC 3.5.5.4, 4.2.1.65
   H2O, water + 3-Cyano-L-alanine + 0.447002 prot_standard -> L-Asparagine  (chloroplast)
   Note: Evidence and GPR from Uniprot or BRENDA

2. L-cysteine hydrogen-sulfide-lyase (adding HCN), EC 4.4.1.9
   Cysteine + Hydrogen cyanide + 0.447002 prot_standard -> H+, proton + 3-Cyano-L-alanine + Hydrosulfide  (chloroplast)
   Note: Evidence and GPR from Uniprot or BRENDA

3. L-cysteine hydrogen-sulfide-lyase (adding HCN) (reversible), EC 4.4.1.9
   H+, proton + 3-Cyano-L-alanine + Hydrosulfide + 0.447002 prot_standard -> Cysteine + Hydrogen cyanide  (chloroplast)
   Note: Evidence and GPR from Uniprot or BRENDA

Boundary reactions, chloroplast, leaves the system: Hydrogen cyanide.